BiGGr 562_29027: Reactions with no subsystem (part 4 of 4)
Organism: Escherichia coli (genome 562.29027)
579 reactions and 247 genes.

reaction | equation | compartment | EC | gene rule | PMID
Phospholipase A2 (phosphatidate, n-C18:1) (periplasm) | H2O + 1,2-dioctadec-11-enoyl-sn-glycerol 3-phosphate → 1-octadec-11-enoyl-sn-glycerol 3-phosphate + hydron + oleate | periplasm | - | FMPEIKGO_00078 | -
Lysophospholipase L1 (2-acylglycerophosphotidate, n-C18:1) (periplasm) | 1-octadec-11-enoyl-sn-glycerol 3-phosphate + H2O → sn-glycerol 3-phosphate(2-) + hydron + oleate | periplasm | - | FMPEIKGO_01315 | -
Phosphatidate phosphatase (periplasmic, n-C18:1) | H2O + 1,2-dioctadec-11-enoyl-sn-glycerol 3-phosphate → 1,2-di-[(11Z)-octadecenoyl]glycerol + phosphate | periplasm | - | FMPEIKGO_02225 | -
Phospholipase A1 (phosphatidylglycerol, n-C18:1) (periplasm) | H2O + Phosphatidylglycerol (dioctadec-11-enoyl, n-C18:1) → 2-Acyl-sn-glycero-3-phosphoglycerol (n-C18:1) + hydron + oleate | periplasm | - | FMPEIKGO_00078 | -
Phospholipase A2 (phosphatidylglycerol, n-C18:1) (periplasm) | H2O + Phosphatidylglycerol (dioctadec-11-enoyl, n-C18:1) → 1-Acyl-sn-glycero-3-phosphoglycerol (n-C18:1) + hydron + oleate | periplasm | - | FMPEIKGO_00078 | -
Lysophospholipase L1 (2-acylglycerophosphoglycerol, n-C18:1) (periplasm) | 1-Acyl-sn-glycero-3-phosphoglycerol (n-C18:1) + H2O → sn-glycero-3-phosphoglycerol(1-) + hydron + oleate | periplasm | - | FMPEIKGO_01315 | -
Cardiolipin synthase (periplasmic, n-C12:0) | 2 Phosphatidylglycerol (didodecanoyl, n-C12:0) ⇌ Cardiolipin (tetradodecanoyl, n-C12:0) + glycerol | periplasm | - | FMPEIKGO_01594 or FMPEIKGO_02196 | -
Cardiolipin hydrolase (periplasm, n-C12:0) | Cardiolipin (tetradodecanoyl, n-C12:0) + H2O → hydron + 1,2-didodecanoyl-sn-glycerol 3-phosphate + Phosphatidylglycerol (didodecanoyl, n-C12:0) | periplasm | - | - | -
Phosphatidate phosphatase (periplasmic, n-C12:0) | H2O + 1,2-didodecanoyl-sn-glycerol 3-phosphate → 1,2-dilauroyl-sn-glycerol + phosphate | periplasm | - | FMPEIKGO_02225 | -
Phospholipase A2 (phosphatidate, n-C12:0) (periplasm) | H2O + 1,2-didodecanoyl-sn-glycerol 3-phosphate → 1-lauroyl-sn-glycerol 3-phosphate(2-) + dodecanoate + hydron | periplasm | - | FMPEIKGO_00078 | -
Phospholipase A1 (phosphatidate, n-C12:0) (periplasm) | H2O + 1,2-didodecanoyl-sn-glycerol 3-phosphate → 2-dodecanoyl-sn-glycerol 3-phosphate + dodecanoate | periplasm | - | FMPEIKGO_00078 | -
Phospholipase A1 (phosphatidylglycerol, n-C12:0) (periplasm) | H2O + Phosphatidylglycerol (didodecanoyl, n-C12:0) → 2-Acyl-sn-glycero-3-phosphoglycerol (n-C12:0) + dodecanoate + hydron | periplasm | - | FMPEIKGO_00078 | -
Phospholipase A2 (phosphatidylglycerol, n-C12:0) (periplasm) | H2O + Phosphatidylglycerol (didodecanoyl, n-C12:0) → 1-Acyl-sn-glycero-3-phosphoglycerol (n-C12:0) + dodecanoate + hydron | periplasm | - | FMPEIKGO_00078 | -
Lysophospholipase L1 (2-acylglycerophosphoglycerol, n-C12:0) (periplasm) | 1-Acyl-sn-glycero-3-phosphoglycerol (n-C12:0) + H2O → dodecanoate + sn-glycero-3-phosphoglycerol(1-) + hydron | periplasm | - | FMPEIKGO_01315 | -
Cardiolipin synthase (periplasmic, n-C16:0) | 2 Phosphatidylglycerol (dihexadecanoyl, n-C16:0) ⇌ Cardiolipin (tetrahexadecanoyl, n-C16:0) + glycerol | periplasm | - | FMPEIKGO_01594 or FMPEIKGO_02196 | -
Cardiolipin hydrolase (periplasm, n-C16:0) | Cardiolipin (tetrahexadecanoyl, n-C16:0) + H2O → hydron + 1,2-dihexadecanoyl-sn-glycerol-3-phosphate(2-) + Phosphatidylglycerol (dihexadecanoyl, n-C16:0) | periplasm | - | - | -
Apolipoprotein N-acyltransferase (phosphatidylglycerol, periplasm) | Applipoprotein + Phosphatidylglycerol (dihexadecanoyl, n-C16:0) → 2-Acyl-sn-glycero-3-phosphoglycerol (n-C16:0) + Lipoprotein | periplasm | - | FMPEIKGO_02571 and FMPEIKGO_01441 | -
Phospholipase A2 (phosphatidylglycerol, n-C16:0) (periplasm) | H2O + Phosphatidylglycerol (dihexadecanoyl, n-C16:0) → 1-hexadecanoyl-sn-glycero-3-phospho-(1'-sn-glycerol)(1-) + hydron + hexadecanoate | periplasm | - | FMPEIKGO_00078 | -
Phospholipase A1 (phosphatidylglycerol, n-C16:0) (periplasm) | H2O + Phosphatidylglycerol (dihexadecanoyl, n-C16:0) → 2-Acyl-sn-glycero-3-phosphoglycerol (n-C16:0) + hydron + hexadecanoate | periplasm | - | FMPEIKGO_00078 | -
Phospholipase A1 (phosphatidate, n-C16:0) (periplasm) | H2O + 1,2-dihexadecanoyl-sn-glycerol-3-phosphate(2-) → 2-hexadecanoyl-sn-glycerol 3-phosphate + hexadecanoate | periplasm | - | FMPEIKGO_00078 | -
Cardiolipin synthase (periplasmic, n-C16:1) | 2 Phosphatidylglycerol (dihexadec-9-enoyl, n-C16:1) ⇌ Cardiolipin (tetrahexadec-9-enoyl, n-C16:1) + glycerol | periplasm | - | FMPEIKGO_02196 or FMPEIKGO_01594 | -
Cardiolipin hydrolase (periplasm, n-C16:1) | Cardiolipin (tetrahexadec-9-enoyl, n-C16:1) + H2O → hydron + 1,2-dihexadec-9-enoyl-sn-glycerol 3-phosphate + Phosphatidylglycerol (dihexadec-9-enoyl, n-C16:1) | periplasm | - | - | -
Phosphatidate phosphatase (periplasmic, n-C16:1) | H2O + 1,2-dihexadec-9-enoyl-sn-glycerol 3-phosphate → 1,2-di-palmitoleoyl-2-sn-glycerol + phosphate | periplasm | - | FMPEIKGO_02225 | -
Phospholipase A2 (phosphatidate, n-C16:1) (periplasm) | H2O + 1,2-dihexadec-9-enoyl-sn-glycerol 3-phosphate → 1-hexadec-9-enoyl-sn-glycerol 3-phosphate + hydron + palmitoleate | periplasm | - | FMPEIKGO_00078 | -
Lysophospholipase L1 (2-acylglycerophosphotidate, n-C16:1) (periplasm) | 1-hexadec-9-enoyl-sn-glycerol 3-phosphate + H2O → sn-glycerol 3-phosphate(2-) + hydron + palmitoleate | periplasm | - | FMPEIKGO_01315 | -
Phospholipase A1 (phosphatidate, n-C16:1) (periplasm) | H2O + 1,2-dihexadec-9-enoyl-sn-glycerol 3-phosphate → 2-hexadec-9-enoyl-sn-glycerol 3-phosphate + palmitoleate | periplasm | - | FMPEIKGO_00078 | -
Phospholipase A1 (phosphatidylglycerol, n-C16:1) (periplasm) | H2O + Phosphatidylglycerol (dihexadec-9-enoyl, n-C16:1) → 2-Acyl-sn-glycero-3-phosphoglycerol (n-C16:1) + hydron + palmitoleate | periplasm | - | FMPEIKGO_00078 | -
Phospholipase A2 (phosphatidylglycerol, n-C16:1) (periplasm) | H2O + Phosphatidylglycerol (dihexadec-9-enoyl, n-C16:1) → 1-Acyl-sn-glycero-3-phosphoglycerol (n-C16:1) + hydron + palmitoleate | periplasm | - | FMPEIKGO_00078 | -
Lysophospholipase L1 (2-acylglycerophosphoglycerol, n-C16:1) (periplasm) | 1-Acyl-sn-glycero-3-phosphoglycerol (n-C16:1) + H2O → sn-glycero-3-phosphoglycerol(1-) + hydron + palmitoleate | periplasm | - | FMPEIKGO_01315 | -
Cardiolipin synthase (periplasmic, n-C14:1) | 2 Phosphatidylglycerol (ditetradec-7-enoyl, n-C14:1) ⇌ Cardiolipin (tetratetradec-7-enoyl, n-C14:1) + glycerol | periplasm | - | FMPEIKGO_02196 or FMPEIKGO_01594 | -
Cardiolipin hydrolase (periplasm, n-C14:1) | Cardiolipin (tetratetradec-7-enoyl, n-C14:1) + H2O → hydron + 1,2-ditetradec-7-enoyl-sn-glycerol 3-phosphate + Phosphatidylglycerol (ditetradec-7-enoyl, n-C14:1) | periplasm | - | - | -
Phosphatidate phosphatase (periplasmic, n-C14:1) | H2O + 1,2-ditetradec-7-enoyl-sn-glycerol 3-phosphate → 1,2-di-(7Z-tetradecenoyl)-sn-glycerol + phosphate | periplasm | - | FMPEIKGO_02225 | -
Phospholipase A2 (phosphatidate, n-C14:1) (periplasm) | H2O + 1,2-ditetradec-7-enoyl-sn-glycerol 3-phosphate → 1-tetradec-7-enoyl-sn-glycerol 3-phosphate + hydron + myristoleate | periplasm | - | FMPEIKGO_00078 | -
Lysophospholipase L1 (2-acylglycerophosphotidate, n-C14:1) (periplasm) | 1-tetradec-7-enoyl-sn-glycerol 3-phosphate + H2O → sn-glycerol 3-phosphate(2-) + hydron + myristoleate | periplasm | - | FMPEIKGO_01315 | -
Phospholipase A1 (phosphatidate, n-C14:1) (periplasm) | H2O + 1,2-ditetradec-7-enoyl-sn-glycerol 3-phosphate → 2-tetradec-7-enoyl-sn-glycerol 3-phosphate + myristoleate | periplasm | - | FMPEIKGO_00078 | -
Phospholipase A1 (phosphatidylglycerol, n-C14:1) (periplasm) | H2O + Phosphatidylglycerol (ditetradec-7-enoyl, n-C14:1) → 2-Acyl-sn-glycero-3-phosphoglycerol (n-C14:1) + hydron + myristoleate | periplasm | - | FMPEIKGO_00078 | -
Phospholipase A2 (phosphatidylglycerol, n-C14:1) (periplasm) | H2O + Phosphatidylglycerol (ditetradec-7-enoyl, n-C14:1) → 1-Acyl-sn-glycero-3-phosphoglycerol (n-C14:1) + hydron + myristoleate | periplasm | - | FMPEIKGO_00078 | -
Lysophospholipase L1 (2-acylglycerophosphoglycerol, n-C14:1) (periplasm) | 1-Acyl-sn-glycero-3-phosphoglycerol (n-C14:1) + H2O → sn-glycero-3-phosphoglycerol(1-) + hydron + myristoleate | periplasm | - | FMPEIKGO_01315 | -
Phosphatidylglycerol phosphate phosphatase (periplasm, n-C14:1) | H2O + Phosphatidylglycerophosphate (ditetradec-7-enoyl, n-C14:1) → Phosphatidylglycerol (ditetradec-7-enoyl, n-C14:1) + phosphate | periplasm | - | FMPEIKGO_01234 or FMPEIKGO_02225 | -
Phosphatidylglycerol phosphate phosphatase (periplasm, n-C16:0) | H2O + Phosphatidylglycerophosphate (dihexadecanoyl, n-C16:0) → Phosphatidylglycerol (dihexadecanoyl, n-C16:0) + phosphate | periplasm | - | FMPEIKGO_01234 or FMPEIKGO_02225 | -
Phosphatidylglycerol phosphate phosphatase (periplasm, n-C18:0) | H2O + Phosphatidylglycerophosphate (dioctadecanoyl, n-C18:0) → Phosphatidylglycerol (dioctadecanoyl, n-C18:0) + phosphate | periplasm | - | FMPEIKGO_01234 or FMPEIKGO_02225 | -
Lysophospholipase L2 (2-acylglycerophosphotidate, n-C14:1) | 2-tetradec-7-enoyl-sn-glycerol 3-phosphate + H2O → sn-glycerol 3-phosphate(2-) + 2 hydron + myristoleate | cytosol | - | FMPEIKGO_00082 | -
Phosphatidylglycerol synthase (n-C16:0) | CDP-dipalmitoyl-sn-glycerol(2-) + sn-glycerol 3-phosphate(2-) → cytidine 5'-monophosphate(2-) + hydron + Phosphatidylglycerophosphate (dihexadecanoyl, n-C16:0) | cytosol | - | FMPEIKGO_02876 | -
Phosphatidylglycerol phosphate phosphatase (n-C16:0) | H2O + Phosphatidylglycerophosphate (dihexadecanoyl, n-C16:0) → Phosphatidylglycerol (dihexadecanoyl, n-C16:0) + phosphate | cytosol | - | FMPEIKGO_01234 or FMPEIKGO_02225 | -
Murein crosslinking transpeptidase 1A:(A2pm->D-ala) (periplasm) | Two linked disacharide pentapeptide murein units (uncrosslinked, middle of chain) → D-alanine + Two disacharide linked murein units, pentapeptide crosslinked tetrapeptide (A2pm->D-ala) (middle of chain) | periplasm | - | (FMPEIKGO_01425 and FMPEIKGO_00823 and FMPEIKGO_04446) or (FMPEIKGO_01425 and FMPEIKGO_00823 and FMPEIKGO_00894) | -
Murein D,D-carboxypeptidase (murein5px4p) (periplasm) | H2O + Two disacharide linked murein units, pentapeptide crosslinked tetrapeptide (A2pm->D-ala) (middle of chain) → D-alanine + Two disacharide linked murein units, tetrapeptide corsslinked tetrapeptide (A2pm->D-ala) (middle of chain) | periplasm | - | FMPEIKGO_01422 or FMPEIKGO_04249 or FMPEIKGO_01643 or FMPEIKGO_03055 or FMPEIKGO_01191 | -
Murein D,D-endopeptidase (murein4px4p) (periplasm) | H2O + Two disacharide linked murein units, tetrapeptide corsslinked tetrapeptide (A2pm->D-ala) (middle of chain) → Two linked disacharide tetrapeptide murein units (uncrosslinked, middle of chain) | periplasm | - | FMPEIKGO_04249 or FMPEIKGO_03403 or FMPEIKGO_03202 or FMPEIKGO_02547 or FMPEIKGO_02757 or FMPEIKGO_03246 or FMPEIKGO_01191 | -
Murein lytic transglycosylase (murein4p4p) (periplasm) | Two linked disacharide tetrapeptide murein units (uncrosslinked, middle of chain) → 2 N-Acetyl-D-glucosamine(anhydrous)N-Acetylmuramyl-tetrapeptide | periplasm | - | FMPEIKGO_03989 or FMPEIKGO_00722 or FMPEIKGO_03850 or FMPEIKGO_03726 or FMPEIKGO_02093 or FMPEIKGO_03607 or FMPEIKGO_00956 or FMPEIKGO_01959 | -
N-Acetyl-D-glucosamine(anhydrous)N-Acetylmuramyl-tetrapeptide amidase (periplasm) | N-Acetyl-D-glucosamine(anhydrous)N-Acetylmuramyl-tetrapeptide + H2O → L-alanine-D-glutamate-meso-2,6-diaminoheptanedioate-D-alanine + N-Acetyl-D-glucosamine(anhydrous)N-Acetylmuramic acid | periplasm | - | FMPEIKGO_03854 or FMPEIKGO_00492 or FMPEIKGO_03493 or FMPEIKGO_01671 | -
Tetrapeptide L,D-carboxypeptidase (periplasm) | L-alanine-D-glutamate-meso-2,6-diaminoheptanedioate-D-alanine + H2O → L-alanine-D-glutamate-meso-2,6-diaminoheptanedioate + D-alanine | periplasm | - | FMPEIKGO_03246 | -
N-Acetyl-D-glucosamine(anhydrous)N-Acetylmuramyl-tetrapeptide L,D-carboxypeptidase (periplasmic) | N-Acetyl-D-glucosamine(anhydrous)N-Acetylmuramyl-tetrapeptide + H2O → D-alanine + N-Acetyl-D-glucosamine(anhydrous)N-Acetylmuramyl-tripeptide | periplasm | - | FMPEIKGO_03246 | -
N-Acetyl-D-glucosamine(anhydrous)N-Acetylmuramyl-tripeptide amidase (periplasm) | N-Acetyl-D-glucosamine(anhydrous)N-Acetylmuramyl-tripeptide + H2O → L-alanine-D-glutamate-meso-2,6-diaminoheptanedioate + N-Acetyl-D-glucosamine(anhydrous)N-Acetylmuramic acid | periplasm | - | FMPEIKGO_00492 or FMPEIKGO_03493 or FMPEIKGO_03854 or FMPEIKGO_01671 | -
Murein L,D-carboxypeptidase (murein4p4p) (periplasm) | H2O + Two linked disacharide tetrapeptide murein units (uncrosslinked, middle of chain) → D-alanine + Two linked disacharide tetrapeptide and tripeptide murein units (uncrosslinked, middle of chain) | periplasm | - | FMPEIKGO_01727 or FMPEIKGO_03025 or FMPEIKGO_01976 or FMPEIKGO_02572 or FMPEIKGO_01624 | -
Murein L,D-carboxypeptidase (murein4p3p) (periplasm) | H2O + Two linked disacharide tetrapeptide and tripeptide murein units (uncrosslinked, middle of chain) → D-alanine + Two linked disacharide tripeptide murein units (uncrosslinked, middle of chain) | periplasm | - | FMPEIKGO_01976 or FMPEIKGO_01624 or FMPEIKGO_03025 or FMPEIKGO_02572 or FMPEIKGO_01727 | -
Murein lytic transglycosylase (murein3p3p) (periplasm) | Two linked disacharide tripeptide murein units (uncrosslinked, middle of chain) → 2 N-Acetyl-D-glucosamine(anhydrous)N-Acetylmuramyl-tripeptide | periplasm | - | FMPEIKGO_00722 or FMPEIKGO_03850 or FMPEIKGO_03726 or FMPEIKGO_02093 or FMPEIKGO_03989 or FMPEIKGO_03607 or FMPEIKGO_00956 or FMPEIKGO_01959 | -
Murein lytic transglycosylase (murein4p3p) (periplasm) | Two linked disacharide tetrapeptide and tripeptide murein units (uncrosslinked, middle of chain) → N-Acetyl-D-glucosamine(anhydrous)N-Acetylmuramyl-tripeptide + N-Acetyl-D-glucosamine(anhydrous)N-Acetylmuramyl-tetrapeptide | periplasm | - | FMPEIKGO_03989 or FMPEIKGO_00722 or FMPEIKGO_03850 or FMPEIKGO_03726 or FMPEIKGO_02093 or FMPEIKGO_03607 or FMPEIKGO_00956 or FMPEIKGO_01959 | -
Murein L,D-carboxypeptidase (murein5px4p) (periplasm) | H2O + Two disacharide linked murein units, pentapeptide crosslinked tetrapeptide (A2pm->D-ala) (middle of chain) → D-alanyl-D-alanine zwitterion + Two disacharide linked murein units, tripeptide crosslinked tetrapeptide (A2pm->D-ala) (middle of chain) | periplasm | - | FMPEIKGO_01727 or FMPEIKGO_03025 or FMPEIKGO_01976 or FMPEIKGO_02572 or FMPEIKGO_01624 | -
Murein D,D-endopeptidase (murein3px4p) (periplasm) | H2O + Two disacharide linked murein units, tripeptide crosslinked tetrapeptide (A2pm->D-ala) (middle of chain) → Two linked disacharide tetrapeptide and tripeptide murein units (uncrosslinked, middle of chain) | periplasm | - | FMPEIKGO_04249 or FMPEIKGO_03403 or FMPEIKGO_03202 or FMPEIKGO_02547 or FMPEIKGO_02757 or FMPEIKGO_03246 or FMPEIKGO_01191 | -
Murein D,D-endopeptidase (murein5px4p) (periplasm) | H2O + Two disacharide linked murein units, pentapeptide crosslinked tetrapeptide (A2pm->D-ala) (middle of chain) → Two linked disacharide pentapeptide and tetrapeptide murein units (uncrosslinked, middle of chain) | periplasm | - | FMPEIKGO_04249 or FMPEIKGO_03403 or FMPEIKGO_03202 or FMPEIKGO_03246 or FMPEIKGO_01191 or FMPEIKGO_02547 or FMPEIKGO_02757 | -
Murein D,D-carboxypeptidase (murein5p4p) (periplasm) | H2O + Two linked disacharide pentapeptide and tetrapeptide murein units (uncrosslinked, middle of chain) → D-alanine + Two linked disacharide tetrapeptide murein units (uncrosslinked, middle of chain) | periplasm | - | FMPEIKGO_01422 or FMPEIKGO_04249 or FMPEIKGO_01643 or FMPEIKGO_03055 or FMPEIKGO_01191 | -
Murein crosslinking transpeptidase 1A:(A2pm->D-ala) (periplasm) | Three linked disacharide pentapeptide murein units (uncrosslinked, middle of chain) → 2 D-alanine + Three disacharide linked murein units (pentapeptide crosslinked tetrapeptide (A2pm->D-ala) tetrapeptide corsslinked tetrapeptide (A2pm->D-ala)) (middle of chain) | periplasm | - | (FMPEIKGO_01425 and FMPEIKGO_00823 and FMPEIKGO_04446) or (FMPEIKGO_01425 and FMPEIKGO_00823 and FMPEIKGO_00894) | -
Murein D,D-carboxypeptidase (murein5px4px4p) (periplasm) | H2O + Three disacharide linked murein units (pentapeptide crosslinked tetrapeptide (A2pm->D-ala) tetrapeptide corsslinked tetrapeptide (A2pm->D-ala)) (middle of chain) → D-alanine + Three disacharide linked murein units (tetrapeptide crosslinked tetrapeptide (A2pm->D-ala) & tetrapeptide corsslinked tetrapeptide (A2pm->D-ala)) (middle of chain) | periplasm | - | FMPEIKGO_01422 or FMPEIKGO_04249 or FMPEIKGO_01643 or FMPEIKGO_03055 or FMPEIKGO_01191 | -
Murein D,D-endopeptidase (murein4px4px4p) (periplasm) | H2O + Three disacharide linked murein units (tetrapeptide crosslinked tetrapeptide (A2pm->D-ala) & tetrapeptide corsslinked tetrapeptide (A2pm->D-ala)) (middle of chain) → Three disacharide linked murein units (tetrapeptide crosslinked tetrapeptide (A2pm->D-ala), one uncrosslinked tetrapaptide) (middle of chain) | periplasm | - | FMPEIKGO_04249 or FMPEIKGO_03403 or FMPEIKGO_03202 or FMPEIKGO_01191 or FMPEIKGO_03246 or FMPEIKGO_02547 or FMPEIKGO_02757 | -
Murein lytic transglycosylase (murein4px4p4p) (periplasm) | Three disacharide linked murein units (tetrapeptide crosslinked tetrapeptide (A2pm->D-ala), one uncrosslinked tetrapaptide) (middle of chain) → N-Acetyl-D-glucosamine(anhydrous)N-Acetylmuramyl-tetrapeptide + Two disacharide linked murein units, tetrapeptide corsslinked tetrapeptide (A2pm->D-ala) (middle of chain) | periplasm | - | FMPEIKGO_00722 or FMPEIKGO_03850 or FMPEIKGO_03726 or FMPEIKGO_02093 or FMPEIKGO_03989 or FMPEIKGO_03607 or FMPEIKGO_00956 or FMPEIKGO_01959 | -
Murein crosslinking transpeptidase 1B:(A2pm->A2pm) (periplasm) | Two linked disacharide pentapeptide murein units (uncrosslinked, middle of chain) → D-alanyl-D-alanine zwitterion + Two disacharide linked murein units, pentapeptide corsslinked tripeptide (A2pm->A2pm) (middle of chain) | periplasm | - | FMPEIKGO_02572 or FMPEIKGO_01727 | -
Murein L,D-carboxypeptidase (murein5px3p) (periplasm) | H2O + Two disacharide linked murein units, pentapeptide corsslinked tripeptide (A2pm->A2pm) (middle of chain) → D-alanyl-D-alanine zwitterion + Two disacharide linked murein units, tripeptide crosslinked tripeptide (A2pm->A2pm) (middle of chain) | periplasm | - | FMPEIKGO_01727 or FMPEIKGO_03025 or FMPEIKGO_01976 or FMPEIKGO_02572 or FMPEIKGO_01624 | -
Murein L,D-endopeptidase (murein3px3p) (periplasm) | H2O + Two disacharide linked murein units, tripeptide crosslinked tripeptide (A2pm->A2pm) (middle of chain) → Two linked disacharide tripeptide murein units (uncrosslinked, middle of chain) | periplasm | - | FMPEIKGO_03403 | -
Murein L,D-endopeptidase (murein5px3p) (periplasm) | H2O + Two disacharide linked murein units, pentapeptide corsslinked tripeptide (A2pm->A2pm) (middle of chain) → Two linked disacharide pentapeptide and tripeptide murein units (uncrosslinked, middle of chain) | periplasm | - | FMPEIKGO_03403 | -
Murein D,D-carboxypeptidase (murein5p3p) (periplasm) | H2O + Two linked disacharide pentapeptide and tripeptide murein units (uncrosslinked, middle of chain) → D-alanine + Two linked disacharide tetrapeptide and tripeptide murein units (uncrosslinked, middle of chain) | periplasm | - | FMPEIKGO_01422 or FMPEIKGO_04249 or FMPEIKGO_01643 or FMPEIKGO_03055 or FMPEIKGO_01191 | -
DsbC:glutathione thiotransferase | Protein disulfide isomerase II (oxidized) + 2 glutathionate(1-) → Protein disulfide isomerase II (reduced) + glutathione disulfide(2-) | periplasm | - | FMPEIKGO_03919 | -
DsbG:glutathione thiotransferase | Periplasmic disulfide isomerase/thiol-disulphide oxidase (oxidized) + 2 glutathionate(1-) → Periplasmic disulfide isomerase/thiol-disulphide oxidase (reduced) + glutathione disulfide(2-) | periplasm | - | FMPEIKGO_01396 | -
Phospholipase A2 (phosphatidylethanolamine, n-C14:1) (periplasm) | H2O + Phosphatidylethanolamine (ditetradec-7-enoyl, n-C14:1) → 1-Acyl-sn-glycero-3-phosphoethanolamine (n-C14:1) + hydron + myristoleate | periplasm | - | FMPEIKGO_00078 | -
Lysophospholipase L1 (2-acylglycerophosphoethanolamine, n-C14:1) (periplasm) | 1-Acyl-sn-glycero-3-phosphoethanolamine (n-C14:1) + H2O → glycerophosphatidylethanolamine + hydron + myristoleate | periplasm | - | FMPEIKGO_01315 | -
Phospholipase A2 (phosphatidylethanolamine, n-C18:1) (periplasm) | H2O + Phosphatidylethanolamine (dioctadec-11-enoyl, n-C18:1) → 1-Acyl-sn-glycero-3-phosphoethanolamine (n-C18:1) + hydron + oleate | periplasm | - | FMPEIKGO_00078 | -
Lysophospholipase L1 (2-acylglycerophosphoethanolamine, n-C18:1) (periplasm) | 1-Acyl-sn-glycero-3-phosphoethanolamine (n-C18:1) + H2O → glycerophosphatidylethanolamine + hydron + oleate | periplasm | - | FMPEIKGO_01315 | -
Phospholipase A2 (phosphatidylethanolamine, n-C14:0) (periplasm) | H2O + Phosphatidylethanolamine (ditetradecanoyl, n-C14:0) → 1-myristoyl-sn-glycero-3-phosphoethanolamine zwitterion + hydron + tetradecanoate | periplasm | - | FMPEIKGO_00078 | -
Murein D,D-carboxypeptidase (murein5p5p) (periplasm) | H2O + Two linked disacharide pentapeptide murein units (uncrosslinked, middle of chain) → D-alanine + Two linked disacharide pentapeptide and tetrapeptide murein units (uncrosslinked, middle of chain) | periplasm | - | FMPEIKGO_01422 or FMPEIKGO_04249 or FMPEIKGO_01643 or FMPEIKGO_03055 or FMPEIKGO_01191 | -
N-Acetyl-D-glucosamine(anhydrous)N-Acetylmuramyl-tetrapeptide beta -1,4-N-acetylglucosaminidase | N-Acetyl-D-glucosamine(anhydrous)N-Acetylmuramyl-tetrapeptide + H2O → N-acetyl-D-glucosamine + 1,6-anhydrous-N-Acetylmuramyl-tetrapeptide | cytosol | - | FMPEIKGO_01970 | -
Anhydrous-N-Acetylmuramyl-tetrapeptide L,D-carboxypeptidase | 1,6-anhydrous-N-Acetylmuramyl-tetrapeptide + H2O → D-alanine + 1,6-anhydrous-N-Acetylmuramyl-tripeptide | cytosol | - | FMPEIKGO_02092 | -
Anhydrous-N-Acetylmuramyl-tetrapeptide amidase | 1,6-anhydrous-N-Acetylmuramyl-tetrapeptide + H2O → L-alanine-D-glutamate-meso-2,6-diaminoheptanedioate-D-alanine + 1,6-anhydro-N-acetyl-beta-muramate | cytosol | - | FMPEIKGO_00850 | -
Murein L,D-carboxypeptidase (murein5p5p) (periplasm) | H2O + Two linked disacharide pentapeptide murein units (uncrosslinked, middle of chain) → D-alanyl-D-alanine zwitterion + Two linked disacharide pentapeptide and tripeptide murein units (uncrosslinked, middle of chain) | periplasm | - | FMPEIKGO_01976 or FMPEIKGO_02572 or FMPEIKGO_01624 or FMPEIKGO_01727 or FMPEIKGO_03025 | -
Phosphatidylglycerol phosphate phosphatase (periplasm, n-C14:0) | H2O + Phosphatidylglycerophosphate (didodecanoyl, n-C12:0) → Phosphatidylglycerol (didodecanoyl, n-C12:0) + phosphate | periplasm | - | FMPEIKGO_01234 or FMPEIKGO_02225 | -
Phosphatidylglycerol phosphate phosphatase (periplasm, n-C18:1) | H2O + Phosphatidylglycerophosphate (dioctadec-11-enoyl, n-C18:1) → Phosphatidylglycerol (dioctadec-11-enoyl, n-C18:1) + phosphate | periplasm | - | FMPEIKGO_01234 or FMPEIKGO_02225 | -
Lysophospholipase L2 (2-acylglycerophosphoglycerol, n-C14:0) | 2-Acyl-sn-glycero-3-phosphoglycerol (n-C14:0) + H2O → sn-glycero-3-phosphoglycerol(1-) + hydron + tetradecanoate | cytosol | - | FMPEIKGO_00082 | -
Lysophospholipase L2 (2-acylglycerophosphoglycerol, n-C16:0) | 2-Acyl-sn-glycero-3-phosphoglycerol (n-C16:0) + H2O → sn-glycero-3-phosphoglycerol(1-) + hydron + hexadecanoate | cytosol | - | FMPEIKGO_00082 | -
Lysophospholipase L2 (2-acylglycerophosphoglycerol, n-C12:0) | 2-Acyl-sn-glycero-3-phosphoglycerol (n-C12:0) + H2O → dodecanoate + sn-glycero-3-phosphoglycerol(1-) + hydron | cytosol | - | FMPEIKGO_00082 | -
Phosphoethanolamine transferase (c-C16:1) | (Kdo)2-lipid A(6-) (E. coli) + Phosphatidylethanolamine (dihexadec-9enoyl, n-C16:1) → 1,2-di-palmitoleoyl-2-sn-glycerol + Phosphoethanolamine KDO(2)-lipid (A) | periplasm | - | FMPEIKGO_04627 | -
Phosphatidylserine syntase (n-C16:0) | CDP-dipalmitoyl-sn-glycerol(2-) + L-serine → cytidine 5'-monophosphate(2-) + hydron + Phosphatidylserine (dihexadecanoyl, n-C16:0) | cytosol | - | FMPEIKGO_03634 | -
Phosphatidylglycerol phosphate phosphatase (periplasm, n-C16:1) | H2O + Phosphatidylglycerophosphate (dihexadec-9-enoyl, n-C16:1) → Phosphatidylglycerol (dihexadec-9-enoyl, n-C16:1) + phosphate | periplasm | - | FMPEIKGO_01234 or FMPEIKGO_02225 | -
Phospholipase A1 (phosphatidylethanolamine, n-C14:1) (periplasm) | H2O + Phosphatidylethanolamine (ditetradec-7-enoyl, n-C14:1) → 2-Acyl-sn-glycero-3-phosphoethanolamine (n-C14:1) + hydron + myristoleate | periplasm | - | FMPEIKGO_00078 | -
Lysophospholipase L2 (2-acylglycerophosphoethanolamine, n-C12:0) | 2-Acyl-sn-glycero-3-phosphoethanolamine (n-C12:0) + H2O → dodecanoate + glycerophosphatidylethanolamine + hydron | cytosol | - | FMPEIKGO_00082 | -
Phospholipase A2 (phosphatidylethanolamine, n-C12:0) (periplasm) | H2O + Phosphatidylethanolamine (didodecanoyl, n-C12:0) → PE(12:0/0:0) + dodecanoate + hydron | periplasm | - | FMPEIKGO_00078 | -
Lysophospholipase L2 (2-acylglycerophosphotidate, n-C12:0) | 2-dodecanoyl-sn-glycerol 3-phosphate + H2O → dodecanoate + sn-glycerol 3-phosphate(2-) + 2 hydron | cytosol | - | FMPEIKGO_00082 | -
Phospholipase A2 (phosphatidylethanolamine, n-C16:1) (periplasm) | H2O + Phosphatidylethanolamine (dihexadec-9enoyl, n-C16:1) → 1-Acyl-sn-glycero-3-phosphoethanolamine (n-C16:1) + hydron + palmitoleate | periplasm | - | FMPEIKGO_00078 | -
Lysophospholipase L1 (2-acylglycerophosphoethanolamine, n-C16:1) (periplasm) | 1-Acyl-sn-glycero-3-phosphoethanolamine (n-C16:1) + H2O → glycerophosphatidylethanolamine + hydron + palmitoleate | periplasm | - | FMPEIKGO_01315 | -
Lysophospholipase L2 (2-acylglycerophosphotidate, n-C14:0) | 2-tetradecanoyl-sn-glycerol 3-phosphate + H2O → sn-glycerol 3-phosphate(2-) + 2 hydron + tetradecanoate | cytosol | - | FMPEIKGO_00082 | -
Lysophospholipase L2 (2-acylglycerophosphotidate, n-C16:0) | 2-hexadecanoyl-sn-glycerol 3-phosphate + H2O → sn-glycerol 3-phosphate(2-) + 2 hydron + hexadecanoate | cytosol | - | FMPEIKGO_00082 | -
Lysophospholipase L2 (2-acylglycerophosphotidate, n-C16:1) | 2-hexadec-9-enoyl-sn-glycerol 3-phosphate + H2O → sn-glycerol 3-phosphate(2-) + 2 hydron + palmitoleate | cytosol | - | FMPEIKGO_00082 | -
Lysophospholipase L2 (2-acylglycerophosphotidate, n-C18:0) | 2-octadecanoyl-sn-glycerol 3-phosphate + H2O → sn-glycerol 3-phosphate(2-) + 2 hydron + octadecanoate | cytosol | - | FMPEIKGO_00082 | -
Lysophospholipase L2 (2-acylglycerophosphotidate, n-C18:1) | 2-octadec-11-enoyl-sn-glycerol 3-phosphate + H2O → sn-glycerol 3-phosphate(2-) + 2 hydron + oleate | cytosol | - | FMPEIKGO_00082 | -
Cyclic pyranopterin monophosphate synthase | GTP(4-) + H2O → Cyclic pyranopterin monophosphate + diphosphate(3-) | cytosol | - | FMPEIKGO_01588 and FMPEIKGO_01586 | -
Lipoate-ATP adenylate transferase | ATP(4-) + (R)-lipoic acid → Lipoyl-AMP + diphosphate(3-) | cytosol | - | FMPEIKGO_00714 | -
Lipoyl-adenylate protein ligase | Lipoyl-AMP → adenosine 5'-monophosphate(2-) + Lipoate (protein bound) | cytosol | - | FMPEIKGO_00714 | -
1-O-Methyl-Beta-D-glucuronidase | H2O + 1-O-methyl-Beta-D-glucuronate → D-glucopyranuronate + methanol | cytosol | - | FMPEIKGO_02510 | -
Enterochelin Esterase (Fe containing) | Fe-enterobactin + H2O → 2-3-dihydroxybenzoylserine trimer-Fe-III | cytosol | - | FMPEIKGO_01372 | -
Fe(III)-(2,3-dihydroxybenzoylserine)3 reductase via NADPH | 2 2-3-dihydroxybenzoylserine trimer-Fe-III + NADPH(4-) → 2 2-3-dihydroxybenzoylserine trimer + 2 iron(2+) + 3 hydron + NADP(3-) | cytosol | - | FMPEIKGO_04146 | -
tellurite methyltransferase | (S)-S-adenosyl-L-methionine + tellurite → S-adenosyl-L-homocysteine zwitterion + methanetelluronate(1-) | cytosol | - | FMPEIKGO_02322 | -
?-D-xyloside xylohydrolase | H2O + Isoprimeverose → D-glucopyranose + D-xylopyranose | cytosol | - | FMPEIKGO_04746 | -
Phosphoethanolamine transferase (c-C16:1) | (Kdo)2-lipid A(6-) (E. coli) + Phosphatidylethanolamine (dioctadec-11-enoyl, n-C18:1) → 1,2-di-[(11Z)-octadecenoyl]glycerol + Phosphoethanolamine KDO(2)-lipid (A) | periplasm | - | FMPEIKGO_04627 | -
Acid phosphatase (FMN) | FMN + H2O → phosphate + riboflavin | periplasm | - | FMPEIKGO_01198 | -
cyclic bis(3'->5')diguanylate 3'-guanylylhydrolase | Ecoli_panGEMs__C16463 + H2O → pGpG(3-) | cytosol | - | FMPEIKGO_02712 and FMPEIKGO_01637 and FMPEIKGO_03247 and FMPEIKGO_03453 and FMPEIKGO_04604 and FMPEIKGO_00367 and FMPEIKGO_01273 and FMPEIKGO_02067 and FMPEIKGO_02368 | -
S-adenosyl-L-methionine:tRNA 5-(aminomethyl)-2-thiouridylate N-methyltransferase | Ecoli_panGEMs__C11478 + (S)-S-adenosyl-L-methionine → Ecoli_panGEMs__C04728 + S-adenosyl-L-homocysteine zwitterion | cytosol | - | FMPEIKGO_03398 and FMPEIKGO_03399 | -
6-carboxy-5,6,7,8-tetrahydropterin ammonia-lyase | Ecoli_panGEMs__cph4 → 7-carboxylato-7-deazaguanine + Ecoli_panGEMs__nh4 | cytosol | - | FMPEIKGO_03809 | -
acyl-CoA:L-glutamine N-acyltransferase | Ecoli_panGEMs__acoa + L-glutamine → Ecoli_panGEMs__C02716 + coenzyme A(4-) | cytosol | - | FMPEIKGO_03884 | -
N4-acetylcytidine amidohydrolase | Ecoli_panGEMs__C22293 + H2O → acetate + cytidine | cytosol | - | FMPEIKGO_03926 | -
peptidylproline cis-trans-isomerase | Ecoli_panGEMs__C03798 → Ecoli_panGEMs__C03633 | cytosol | - | FMPEIKGO_04400 and FMPEIKGO_04419 and FMPEIKGO_00033 and FMPEIKGO_00536 and FMPEIKGO_00757 and FMPEIKGO_01343 | -
ferrocytochrome-c:hydrogen-peroxide oxidoreductase | 2 Ecoli_panGEMs__focytcc553 + Ecoli_panGEMs__h2o2 → 2 Ecoli_panGEMs__ficytc + 2 H2O | cytosol | - | FMPEIKGO_04592 and FMPEIKGO_04593 | -
[Wnt]-O-(9Z)-hexadec-9-enoyl-L-serine acylhydrolase | Ecoli_panGEMs__C21171 + H2O → Ecoli_panGEMs__C08362 + Ecoli_panGEMs__C21172 | cytosol | - | FMPEIKGO_00512 and FMPEIKGO_01475 | -
CDP-diacylglycerol:phosphatidylglycerol diacylglycerolphosphotransferase (CMP-forming) | Ecoli_panGEMs__cdpdag_cho + Ecoli_panGEMs__pglyc_cho → Ecoli_panGEMs__clpn_cho + cytidine 5'-monophosphate(2-) | cytosol | - | FMPEIKGO_01904 | -
glutathione gamma-glutamyl cyclotransferase (5-oxo-L-proline producing) | glutathionate(1-) → Ecoli_panGEMs__5oxpro + L-cysteinylglycine zwitterion | cytosol | - | FMPEIKGO_02158 | -
2-O-(alpha-D-mannosyl)-3-phosphoglycerate phosphohydrolase | Ecoli_panGEMs__C11516 + H2O → Ecoli_panGEMs__manglyc + phosphate | cytosol | - | FMPEIKGO_02917 | -
dCMP aminohydrolase | 2'-deoxycytosine 5'-monophosphate(2-) + H2O → dUMP(2-) + Ecoli_panGEMs__nh4 | cytosol | - | FMPEIKGO_03078 | -
Ferrichrome Fe(III)-loading reaction (spontaneous) | iron(3+) + Ferrichrome minus Fe(III) → Ferrichrome | extracellular space | - | none (spontaneous) | -
Aerobactin Fe-loading reaction (spontaneous) | aerobactinate(3-) + iron(3+) → Aerobactin | extracellular space | - | none (spontaneous) | -
Ferroxamine Fe3-loading reaction (spontaneous) | iron(3+) + Ferroxamine minus Fe(3) → Generic ferrioxamine-Fe-III | extracellular space | - | none (spontaneous) | -
Enterobactin Fe(III) binding (spontaneous) | enterobactin + iron(3+) → Fe-enterobactin | extracellular space | - | none (spontaneous) | -
Fe(III) hydroxamate Fe-loading reaction (spontaneaous) | iron(3+) + Fe(III)hydoxamate, unloaded → Fe(III)hydroxamate | extracellular space | - | none (spontaneous) | -
Coprogen Fe-loading reaction (spontaneaous) | Coprogen unloaded (no Fe(III)) + iron(3+) → Coprogen | extracellular space | - | none (spontaneous) | -
Dicitrate Fe(III) binding (spontaneous) | 2 citrate(3-) + iron(3+) → Fe(III)dicitrate | extracellular space | - | none (spontaneous) | -
O16 antigen polymerase (periplasm) | 2 O16 antigen undecaprenyl diphosphate → hydron + (O16 antigen)x2 undecaprenyl diphosphate + ditrans,polycis-undecaprenyl diphosphate(3-) | periplasm | - | GAP | -
O16 antigen polymerase (periplasm) | (O16 antigen)x2 undecaprenyl diphosphate + O16 antigen undecaprenyl diphosphate → hydron + (O16 antigen)x3 undecaprenyl diphosphate + ditrans,polycis-undecaprenyl diphosphate(3-) | periplasm | - | GAP | -
O16 antigen polymerase (periplasm) | (O16 antigen)x3 undecaprenyl diphosphate + O16 antigen undecaprenyl diphosphate → hydron + (O16 antigen)x4 undecaprenyl diphosphate + ditrans,polycis-undecaprenyl diphosphate(3-) | periplasm | - | GAP | -
O16 anitgen (x4) ligase (periplasm) | Core oligosaccharide lipid A + (O16 antigen)x4 undecaprenyl diphosphate → hydron + (O16 antigen)x4 core oligosaccharide lipid A + ditrans,polycis-undecaprenyl diphosphate(3-) | periplasm | - | GAP | -
Phospho-AI-2 isomerase | (2S)-2-hydroxy-3,4-diketopentyl phosphate(2-) → 3-hydroxy-5-phosphonooxypentane-2,4-dione | cytosol | - | GAP | -
2-hydroxycyclohepta-1,4,6-triene-1-carboxyl-CoA thioesterase | 2-hydroxycyclohepta-1,4,6-triene-1-carboxyl-CoA + H2O → 2-hydroxycyclohepta-1,4,6-triene-1-carboxylate + coenzyme A(4-) | cytosol | - | GAP | -
aconitase (half-reaction A, Citrate hydro-lyase) | citrate(3-) ⇌ cis-aconitate(3-) + H2O | cytosol | - | FMPEIKGO_00858 or FMPEIKGO_02223 | -
Fe-enterobactin reduction via nadph | 2 Fe-enterobactin + NADPH(4-) → 2 enterobactin + 2 iron(2+) + hydron + NADP(3-) | cytosol | - | FMPEIKGO_04146 | -
Ferric-dicitrate reductase via nadph | 2 Fe(III)dicitrate + NADPH(4-) → 4 citrate(3-) + 2 iron(2+) + hydron + NADP(3-) | cytosol | - | FMPEIKGO_04146 | -